Diacylglycerol Synthesis in Homo sapiens
Subsystem of Homo sapiens (SystemsBioinformatics/ecmtool), a genome-scale metabolic model of Homo sapiens. It holds 17 reactions and 10 genes.

- Glycerol 3-phosphate + Palmitoyl-CoA (n-C16:0CoA) => Lysophosphatidic acid (homo sapiens, C16:0) + Coenzyme A in the cytosol. Glycerol-3-phosphate acyltransferase (C16:0), encoded by GPAM [Gpam_AT1].
- Lysophosphatidic acid (homo sapiens, C16:0) + Palmitoyl-CoA (n-C16:0CoA) => Coenzyme A + Phosphatidic acid (homo sapiens, C16:0, C16:0) in the cytosol. 1-acylglycerol-3-phosphate O-acyltransferase 1 (C16:0, C16:0), encoded by AGPAT2 [Agpat2_AT1] or GPAT4 [Agpat6_AT1] or AGPAT5 [Agpat5_AT1] or AGPAT3 [Agpat3_AT2] or AGPAT3 [Agpat3_AT1] or AGPAT1 [Agpat1_AT1] or AGPAT4 [Agpat4_AT1].
- H2O + Phosphatidic acid (homo sapiens, C16:0, C16:0) => Diacylglycerol (homo sapiens, C16:0, C16:0) + Phosphate in the cytosol. Phosphatidic acid phosphatase (C16:0, C16:0), encoded by PLPP1 [Ppap2a_AT1] or PLPP2 [Ppap2c_AT1] or PLPP3 [Ppap2b_AT1] or PLPP1 [Ppap2a_AT2].
- Lysophosphatidic acid (homo sapiens, C16:0) + Octadecenoyl-CoA (n-C18:1CoA) => Coenzyme A + Phosphatidic acid (homo sapiens, C16:0, C18:1) in the cytosol. 1-acylglycerol-3-phosphate O-acyltransferase 1 (C16:0, C18:1), encoded by AGPAT2 [Agpat2_AT1] or GPAT4 [Agpat6_AT1] or AGPAT5 [Agpat5_AT1] or AGPAT3 [Agpat3_AT2] or AGPAT3 [Agpat3_AT1] or AGPAT1 [Agpat1_AT1] or AGPAT4 [Agpat4_AT1].
- H2O + Phosphatidic acid (homo sapiens, C16:0, C18:1) => Diacylglycerol (homo sapiens, C16:0, C18:1) cytosol + Phosphate in the cytosol. Phosphatidic acid phosphatase (C16:0, C18:1), encoded by PLPP1 [Ppap2a_AT1] or PLPP2 [Ppap2c_AT1] or PLPP3 [Ppap2b_AT1] or PLPP1 [Ppap2a_AT2].
- Lysophosphatidic acid (homo sapiens, C16:0) + Linoleic coenzyme A => Coenzyme A + Phosphatidic acid (homo sapiens, C16:0, C18:2) in the cytosol. 1-acylglycerol-3-phosphate O-acyltransferase 1 (C16:0, C18:2), encoded by AGPAT2 [Agpat2_AT1] or GPAT4 [Agpat6_AT1] or AGPAT5 [Agpat5_AT1] or AGPAT3 [Agpat3_AT2] or AGPAT3 [Agpat3_AT1] or AGPAT1 [Agpat1_AT1] or AGPAT4 [Agpat4_AT1].
- H2O + Phosphatidic acid (homo sapiens, C16:0, C18:2) => Diacylglycerol (homo sapiens, C16:0, C18:2) + Phosphate in the cytosol. Phosphatidic acid phosphatase (C16:0, C18:2), encoded by PLPP1 [Ppap2a_AT1] or PLPP2 [Ppap2c_AT1] or PLPP3 [Ppap2b_AT1] or PLPP1 [Ppap2a_AT2].
- Glycerol 3-phosphate + Octadecenoyl-CoA (n-C18:1CoA) => Lysophosphatidic acid (homo sapiens, C18:1) + Coenzyme A in the cytosol. Glycerol-3-phosphate acyltransferase (C18:1), encoded by GPAM [Gpam_AT1].
- Lysophosphatidic acid (homo sapiens, C18:1) + Octadecenoyl-CoA (n-C18:1CoA) => Coenzyme A + Phosphatidic acid (homo sapiens, C18:1, C18:1) in the cytosol. 1-acylglycerol-3-phosphate O-acyltransferase 1 (C18:1,C18:1), encoded by AGPAT2 [Agpat2_AT1] or GPAT4 [Agpat6_AT1] or AGPAT5 [Agpat5_AT1] or AGPAT3 [Agpat3_AT2] or AGPAT3 [Agpat3_AT1] or AGPAT1 [Agpat1_AT1] or AGPAT4 [Agpat4_AT1].
- H2O + Phosphatidic acid (homo sapiens, C18:1, C18:1) => Diacylglycerol (homo sapiens, C18:1, C18:1) + Phosphate in the cytosol. Phosphatidic acid phosphatase (C18:1,C18:1), encoded by PLPP1 [Ppap2a_AT1] or PLPP2 [Ppap2c_AT1] or PLPP3 [Ppap2b_AT1] or PLPP1 [Ppap2a_AT2].
- Lysophosphatidic acid (homo sapiens, C18:1) + Linoleic coenzyme A => Coenzyme A + Phosphatidic acid (homo sapiens, C18:1, C18:2) in the cytosol. 1-acylglycerol-3-phosphate O-acyltransferase 1 (C18:1,C18:2), encoded by AGPAT2 [Agpat2_AT1] or GPAT4 [Agpat6_AT1] or AGPAT5 [Agpat5_AT1] or AGPAT3 [Agpat3_AT2] or AGPAT3 [Agpat3_AT1] or AGPAT1 [Agpat1_AT1] or AGPAT4 [Agpat4_AT1].
- H2O + Phosphatidic acid (homo sapiens, C18:1, C18:2) => Diacylglycerol (homo sapiens, C18:1, C18:2) + Phosphate in the cytosol. Phosphatidic acid phosphatase (C18:1,C18:2), encoded by PLPP1 [Ppap2a_AT1] or PLPP2 [Ppap2c_AT1] or PLPP3 [Ppap2b_AT1] or PLPP1 [Ppap2a_AT2].
- Glycerol 3-phosphate + Linoleic coenzyme A => Lysophosphatidic acid (homo sapiens, C18:2) + Coenzyme A in the cytosol. Glycerol-3-phosphate acyltransferase (C18:2), encoded by GPAM [Gpam_AT1].
- Lysophosphatidic acid (homo sapiens, C18:2) + Palmitoyl-CoA (n-C16:0CoA) => Coenzyme A + Phosphatidic acid (homo sapiens, C18:2, C16:0) in the cytosol. 1-acylglycerol-3-phosphate O-acyltransferase 1 (C18:2,C16:0), encoded by AGPAT2 [Agpat2_AT1] or GPAT4 [Agpat6_AT1] or AGPAT5 [Agpat5_AT1] or AGPAT3 [Agpat3_AT2] or AGPAT3 [Agpat3_AT1] or AGPAT1 [Agpat1_AT1] or AGPAT4 [Agpat4_AT1].
- H2O + Phosphatidic acid (homo sapiens, C18:2, C16:0) => Diacylglycerol (homo sapiens, C18:2, C16:0) + Phosphate in the cytosol. Phosphatidic acid phosphatase (C18:2, C16:0), encoded by PLPP1 [Ppap2a_AT1] or PLPP2 [Ppap2c_AT1] or PLPP3 [Ppap2b_AT1] or PLPP1 [Ppap2a_AT2].
- Lysophosphatidic acid (homo sapiens, C18:2) + Octadecenoyl-CoA (n-C18:1CoA) => Coenzyme A + Phosphatidic acid (homo sapiens, C18:2, C18:1) in the cytosol. 1-acylglycerol-3-phosphate O-acyltransferase 1 (C18:2,C18:1), encoded by AGPAT2 [Agpat2_AT1] or GPAT4 [Agpat6_AT1] or AGPAT5 [Agpat5_AT1] or AGPAT3 [Agpat3_AT2] or AGPAT3 [Agpat3_AT1] or AGPAT1 [Agpat1_AT1] or AGPAT4 [Agpat4_AT1].
- H2O + Phosphatidic acid (homo sapiens, C18:2, C18:1) => Diacylglycerol (homo sapiens, C18:2, C18:1) + Phosphate in the cytosol. Phosphatidic acid phosphatase (C18:2, C18:1), encoded by PLPP1 [Ppap2a_AT1] or PLPP2 [Ppap2c_AT1] or PLPP3 [Ppap2b_AT1] or PLPP1 [Ppap2a_AT2].